One subsystem of model_synecho (BioSystemsUM/biomeneco), a genome-scale metabolic model of an organism or community that the file does not name: 17 reactions and 18 genes.

reaction | equation | compartment | EC | gene rule | PMID
ATP + Shikimate <=> ADP + Shikimate 3-phosphate | Shikimate + ATP <=> ADP + Shikimate 3-phosphate + H+ | cytoplasmic | 2.7.1.71 | WP_010871441.1 | -
Phosphoenolpyruvate + Shikimate 3-phosphate => Orthophosphate + 5-O-(1-Carboxyvinyl)-3-phosphoshikimate | Phosphoenolpyruvate + Shikimate 3-phosphate => 5-O-(1-Carboxyvinyl)-3-phosphoshikimate + Orthophosphate | cytoplasmic | 2.5.1.19 | WP_010873100.1 | -
5-O-(1-Carboxyvinyl)-3-phosphoshikimate => Chorismate + Orthophosphate | 5-O-(1-Carboxyvinyl)-3-phosphoshikimate => Orthophosphate + Chorismate | cytoplasmic | 4.2.3.5 | WP_010872045.1 | -
Chorismate + Ammonia => Anthranilate + Pyruvate + H2O | Ammonia + Chorismate => Anthranilate + H2O + Pyruvate + H+ | cytoplasmic | 4.1.3.27 | WP_010872839.1 or WP_014407140.1 or WP_010871318.1 | -
N-(5-Phospho-D-ribosyl)anthranilate + Diphosphate => Anthranilate + 5-Phospho-alpha-D-ribose 1-diphosphate | Anthranilate + 5-Phospho-alpha-D-ribose 1-diphosphate => Diphosphate + N-(5-Phospho-D-ribosyl)anthranilate | cytoplasmic | 2.4.2.18 | WP_010872292.1 | -
N-(5-Phospho-D-ribosyl)anthranilate <=> 1-(2-Carboxyphenylamino)-1-deoxy-D-ribulose 5-phosphate | N-(5-Phospho-D-ribosyl)anthranilate <=> 1-(2-Carboxyphenylamino)-1-deoxy-D-ribulose 5-phosphate | cytoplasmic | 5.3.1.24 | WP_010873159.1 | -
1-(2-Carboxyphenylamino)-1-deoxy-D-ribulose 5-phosphate => Indoleglycerol phosphate + CO2 + H2O | 1-(2-Carboxyphenylamino)-1-deoxy-D-ribulose 5-phosphate + H+ => CO2 + H2O + Indoleglycerol phosphate | cytoplasmic | 4.1.1.48 | WP_010874086.1 | -
L-Serine + Indoleglycerol phosphate <=> L-Tryptophan + D-Glyceraldehyde 3-phosphate + H2O | L-Serine + Indoleglycerol phosphate <=> D-Glyceraldehyde 3-phosphate + L-Tryptophan + H2O | cytoplasmic | 4.2.1.20 | WP_010874061.1 or WP_010871502.1 | -
Indoleglycerol phosphate <=> Indole + D-Glyceraldehyde 3-phosphate | Indoleglycerol phosphate <=> D-Glyceraldehyde 3-phosphate + Indole | cytoplasmic | 4.1.2.8, 4.2.1.20 | WP_010871502.1 or WP_010874061.1 | -
L-Serine + Indole => L-Tryptophan + H2O | L-Serine + Indole => L-Tryptophan + H2O | cytoplasmic | 4.2.1.122, 4.2.1.20 | WP_010871502.1 or WP_010874061.1 | -
Chorismate => Prephenate | Chorismate => Prephenate | cytoplasmic | 5.4.99.5 | WP_010873856.1 | -
Chorismate + L-Glutamine => Anthranilate + Pyruvate + L-Glutamate | L-Glutamine + Chorismate => Anthranilate + L-Glutamate + Pyruvate + H+ | cytoplasmic | 4.1.3.27 | WP_014407140.1 or WP_010872839.1 or WP_010871318.1 | -
L-Glutamate + Phenylpyruvate => 2-Oxoglutarate + L-Phenylalanine | Phenylpyruvate + L-Glutamate => L-Phenylalanine + 2-Oxoglutarate | cytoplasmic | 2.6.1.57, 2.6.1.5, 2.6.1.1, 2.6.1.9 | WP_014407103.1 or WP_010873487.1 or WP_228670064.1 | -
L-Tyrosine + 2-Oxoglutarate <=> 3-(4-Hydroxyphenyl)pyruvate + L-Glutamate | L-Tyrosine + 2-Oxoglutarate <=> 3-(4-Hydroxyphenyl)pyruvate + L-Glutamate | cytoplasmic | 2.6.1.57, 2.6.1.5, 2.6.1.1, 2.6.1.9 | WP_010873487.1 or WP_228670064.1 or WP_014407103.1 | -
2-Dehydro-3-deoxy-D-arabino-heptonate 7-phosphate => 3-Dehydroquinate + Orthophosphate | 2-Dehydro-3-deoxy-D-arabino-heptonate 7-phosphate => 3-Dehydroquinate + Orthophosphate | cytoplasmic | 4.2.3.4 | WP_010872693.1 | -
3-Dehydroquinate <=> 3-Dehydroshikimate + H2O | 3-Dehydroquinate <=> 3-Dehydroshikimate + H2O | cytoplasmic | 4.2.1.10 | WP_010872028.1 | -
Shikimate + NADP+ <=> 3-Dehydroshikimate + NADPH + H+ | Shikimate + NADP+ <=> 3-Dehydroshikimate + NADPH + H+ | cytoplasmic | 1.1.1.282, 1.1.1.25 | WP_010874181.1 | -

Genes: WP_010872839.1, WP_014407140.1, WP_010871318.1, WP_010872028.1, WP_010874086.1, WP_014407103.1, WP_010873487.1, WP_228670064.1, WP_010871441.1, WP_010873856.1, WP_010871502.1, WP_010874061.1, WP_010872693.1, WP_010872045.1, WP_010873159.1, WP_010872292.1, WP_010874181.1, WP_010873100.1

Subsystem: Phenylalanine, tyrosine and tryptophan biosynthesis